One subsystem of AGORA2 Rhizobium leguminosarum bv viciae WSM1481, a genome-scale metabolic model of Rhizobium leguminosarum bv viciae WSM1481, version 2.01: 6 reactions and 28 genes.

- D-Galactonate => 2-Dehydro-3-deoxy-D-galactonate + Water in the cytosol. galactonate dehydratase (EC 4.2.1.6), encoded by RLEG19_RS0109075. MetaNetX MNXR2500.
- 2-Dehydro-3-deoxy-D-galactonate + ATP => 2-Dehydro-3-deoxy-D-galactonate 6-phosphate + ADP + proton in the cytosol. 2-dehydro-3-deoxygalactonokinase (EC 2.7.1.58), encoded by RLEG19_RS0118765. MetaNetX MNXR33792.
- 2-Dehydro-3-deoxy-D-galactonate 6-phosphate <=> Glyceraldehyde 3-phosphate + Pyruvate in the cytosol. 2-dehydro-3-deoxy-6-phosphogalactonate aldolase (EC 4.1.2.21), encoded by RLEG19_RS0118760. MetaNetX MNXR55208.
- D-Glucose 1-phosphate + proton + UTP <=> Diphosphate + UDPglucose in the cytosol. UTP-Glucose-1-Phosphate Uridylyltransferase (EC 2.7.7.9), encoded by RLEG19_RS0110050. MetaNetX MNXR69105.
- UDPglucose <=> UDP-D-galactose(2-) in the cytosol. UDPglucose 4-Epimerase (EC 5.1.3.2), encoded by RLEG19_RS0118100 or RLEG19_RS0123540 or RLEG19_RS0135625 or RLEG19_RS0109635 or RLEG19_RS0109500 or RLEG19_RS0113420 or RLEG19_RS0128460 or RLEG19_RS0135610 or RLEG19_RS0118110 or RLEG19_RS0114195 or RLEG19_RS0108990 or RLEG19_RS0116795 or RLEG19_RS0124625 or RLEG19_RS0117040 or RLEG19_RS0105980 or RLEG19_RS0134580 or RLEG19_RS0128365 or RLEG19_RS0126335. KEGG R00291; MetaNetX MNXR105057.
- Water + Lactose => D-Galactose + D-glucose in the cytosol. b-galactosidase (EC 3.2.1.23), encoded by RLEG19_RS0110585 or RLEG19_RS0111020 or RLEG19_RS0108755 or RLEG19_RS0104905 or RLEG19_RS0134700 or RLEG19_RS0108785. MetaNetX MNXR93705.

Subsystem: Galactose metabolism